One subsystem of filtered-Reactions.tbl (DriesClose/Validation-PaRMMoSaHN), a genome-scale metabolic model of an organism or community that the file does not name: 4 reactions and 3 genes.

reaction | equation | compartment | EC | gene rule | PMID
1,2-Ethanediol:NAD+ oxidoreductase | NAD + 1,2-Ethanediol ⇌ H+ + NADH + Glycolaldehyde | cytosol | 1.1.1.77 | HFBJIN_01535 or HFBJIN_08875 or HFBJIN_11365 | -
Propane-1,2-diol:NAD+ oxidoreductase | NAD + 1,2-Propanediol ⇌ H+ + NADH + L-Lactaldehyde | cytosol | 1.1.1.77 | HFBJIN_01535 or HFBJIN_08875 or HFBJIN_11365 | -
(S)-Propane-1,2-diol:NAD+ oxidoreductase | NAD + (2S)-propane-1,2-diol ⇌ H+ + NADH + L-Lactaldehyde | cytosol | 1.1.1.77 | HFBJIN_01535 or HFBJIN_08875 or HFBJIN_11365 | -
(R)-Propane-1,2-diol:NAD+ oxidoreductase | NAD + (R)-1,2-Propanediol ⇌ H+ + NADH + D-Lactaldehyde | cytosol | 1.1.1.77 | HFBJIN_01535 or HFBJIN_08875 or HFBJIN_11365 | -

Subsystem: FUCDEGRA-NP